One subsystem of Gut microbiome atlas model msp_1300c, a genome-scale metabolic model of Christensenella minuta (metagenomic species pangenome msp_1300c): 10 reactions.
The model file names no subsystems; reactions are grouped by the subsystem or pathway that their identifiers have in BiGG, VMH, KEGG or MetaCyc, so a group may be only a fragment of its pathway.

1. pyruvate:thiamin diphosphate acetaldehydetransferase, EC 1.2.4.1, 2.2.1.6, 4.1.1.1
   Pyruvate + TPP + H+ -> CO2 + 2-Hydroxyethyl-ThPP  (cytosol)

2. Acetate:CoA ligase (AMP-forming), EC 6.2.1.1
   ATP + CoA + Acetate + H+ -> PPi + AMP + Acetyl-CoA  (cytosol)

3. acetyl-CoA:enzyme N6-(dihydrolipoyl)lysine S-acetyltransferase, EC 2.3.1.12
   Acetyl-CoA + Dihydrolipoamide <-> CoA + S-Acetyldihydrolipoamide  (cytosol)

4. 2-Phospho-D-glycerate hydro-lyase, EC 4.2.1.11
   2-Phospho-D-glycerate <-> H2O + Phosphoenolpyruvate  (cytosol)

5. Ethanol:NAD+ oxidoreductase, EC 1.1.1.1, 1.1.1.71
   NAD + Ethanol <-> NADH + H+ + Acetaldehyde  (cytosol)

6. D-Glyceraldehyde-3-phosphate ketol-isomerase, EC 5.3.1.1
   Glyceraldehyde3-phosphate <-> Glycerone-phosphate  (cytosol)

7. D-glyceraldehyde 3-phosphate:NADP+ oxidoreductase, EC 1.2.1.9
   H2O + NADP + Glyceraldehyde3-phosphate -> NADPH + 2 H+ + 3-Phosphoglycerate  (cytosol)

8. 2-Phospho-D-glycerate 2,3-phosphomutase, EC 5.4.2.1, 5.4.2.4
   2-Phospho-D-glycerate <-> 3-Phosphoglycerate  (cytosol)

9. ATP:D-glucose 6-phosphotransferase, EC 2.7.1.1, 2.7.1.2
   ATP + beta-D-Glucose -> ADP + beta-D-Glucose 6-phosphate  (cytosol)

10. pyruvate:ferredoxin 2-oxidoreductase (CoA-acetylating), EC 1.2.7.1
   CoA + Pyruvate + 2 Oxidizedferredoxin -> CO2 + Acetyl-CoA + 2 H+ + 2 Reducedferredoxin  (cytosol)

Subsystem: Glycolysis / Gluconeogenesis